One subsystem of AGORA 1.03 Pseudomonas fluorescens PfO-1, a genome-scale metabolic model of Pseudomonas fluorescens PfO-1: 37 reactions and 26 genes.

1. R07384
   CMP + 2 proton + Plasmenylethanolamine ⇌ 1-Alkenyl-2-acylglycerol + CDP-ethanolamine(1-)  (cytosol)
   Genes: g.353.peg.3356

2. Ethanolamine ammonia-lyase, EC 4.3.1.7
   Ethanolamine → acetaldehyde + Ammonium  (cytosol)
   Genes: g.353.peg.4064 or g.353.peg.4243 or g.353.peg.3361

3. Ethanolamine phosphorylase
   Ethanolamine + hydrogenphosphate → (2-Aminoethyl)phosphonate + Hydrogen peroxide  (cytosol)
   Genes: g.353.peg.3564

4. glucosamine-1-phosphate N-acetyltransferase, EC 2.3.1.157, 2.3.1.4
   Acetyl-CoA + D-Glucosamine 1-phosphate → N-Acetyl-D-glucosamine 1-phosphate + Coenzyme A + proton  (cytosol)
   Genes: 205922.3.peg.4997

5. glutamine synthetase (uaaAgld), EC 6.3.1.2
   ATP + Ammonium + Undecaprenyl-diphospho-N-acetylmuramoyl-(N-acetylglucosamine)-L-alanyl-D-glutamyl-L-lysyl-D-alanyl-D-alanine → ADP + proton + hydrogenphosphate + Undecaprenyl-diphospho-N-acetylmuramoyl-(N-acetylglucosamine)-L-alanyl-D-glutaminyl-L-lysyl-D-alanyl-D-alanine  (cytosol)
   Genes: g.353.peg.1182

6. Hexadecanoyl(palmitoyl)-glycerol-3-phosphate O-acyltransferase
   Glycerol 3-phosphate + fa6coa,Iso-C16:0 CoA Isohexadecanoyl-CoA ⇌ 1-hexadecanoyl-sn-glycerol 3-phosphate + Coenzyme A  (cytosol)
   Genes: g.353.peg.955 or (g.353.peg.3426 and g.353.peg.3945)

7. phosphoglucosamine mutase, EC 5.4.2.10
   D-Glucosamine 1-phosphate ⇌ D-Glucosamine 6-phosphate  (cytosol)
   Genes: 205922.3.peg.831

8. Stearoyl-glycerol-3-phosphate O-acyltransferase
   Glycerol 3-phosphate + Stearoyl-CoA (n-C18:0CoA) → 1-octadecanoyl-sn-glycerol 3-phosphate + Coenzyme A  (cytosol)
   Genes: g.353.peg.955 or (g.353.peg.3945 and g.353.peg.3426)

9. Tetradecanoyl-CoA(myristoyl)-glycerol-3-phosphate O-acyltransferase
   Glycerol 3-phosphate + Tetradecanoyl-CoA (n-C14:0CoA) ⇌ 1-tetradecanoyl-sn-glycerol 3-phosphate + Coenzyme A  (cytosol)
   Genes: g.353.peg.955 or (g.353.peg.3426 and g.353.peg.3945)

10. DTDP-4-Dehydrorhamnose 3, 5-Epimerase, EC 5.1.3.13
   dTDP-4-dehydro-6-deoxy-alpha-D-glucose(2-) → dTDP-4-dehydro-6-deoxy-L-mannose(2-)  (cytosol)
   Genes: g.353.peg.228 or g.353.peg.628

11. myristoyl-lipoteichoic acid synthesis (n=24), linked, N-acetylglucosamine substituted
   Myristoyllipoteichoic acid (n=24), linked, unsubstituted + 24 UDP-N-acetyl-alpha-D-glucosamine(2-) ⇌ 24 proton + Myristoyllipoteichoic acid (n=24), linked, N-acetyl-D-glucosamine + 24 UDP  (cytosol)
   Genes: g.353.peg.3578

12. palmitoyl-lipoteichoic acid synthesis (n=24), linked, N-acetylglucosamine substituted
   Palmitoyllipoteichoic acid (n=24), linked, unsubstituted + 24 UDP-N-acetyl-alpha-D-glucosamine(2-) ⇌ 24 proton + Palmitoyllipoteichoic acid (n=24), linked, N-acetyl-D-glucosamine + 24 UDP  (cytosol)
   Genes: g.353.peg.3578

13. stearoyl-lipoteichoic acid synthesis (n=24), linked, N-acetylglucosamine substituted
   Stearoyllipoteichoic acid (n=24), linked, unsubstituted + 24 UDP-N-acetyl-alpha-D-glucosamine(2-) ⇌ 24 proton + Stearoyllipoteichoic acid (n=24), linked, N-acetyl-D-glucosamine + 24 UDP  (cytosol)
   Genes: g.353.peg.3578

14. anteisopentadecanoyl-lipoteichoic acid synthesis (n=24), linked, N-acetylglucosamine substituted
   Anteisopentadecanoyllipoteichoic acid (n=24), linked, unsubstituted + 24 UDP-N-acetyl-alpha-D-glucosamine(2-) ⇌ Anteisopentadecanoyllipoteichoic acid (n=24), linked, N-acetyl-D-glucosamine + 24 proton + 24 UDP  (cytosol)
   Genes: g.353.peg.3578

15. anteisoheptadecanoyl-lipoteichoic acid synthesis (n=24), linked, N-acetylglucosamine substituted
   Anteisoheptadecanoyllipoteichoic acid (n=24), linked, unsubstituted + 24 UDP-N-acetyl-alpha-D-glucosamine(2-) ⇌ Anteisoheptadecanoyllipoteichoic acid (n=24), linked, N-acetyl-D-glucosamine + 24 proton + 24 UDP  (cytosol)
   Genes: g.353.peg.3578

16. isotetradecanoyl-lipoteichoic acid synthesis (n=24), linked, N-acetylglucosamine substituted
   Isotetradecanoyllipoteichoic acid (n=24), linked, unsubstituted + 24 UDP-N-acetyl-alpha-D-glucosamine(2-) ⇌ 24 proton + Isotetradecanoyllipoteichoic acid (n=24), linked, N-acetyl-D-glucosamine + 24 UDP  (cytosol)
   Genes: g.353.peg.3578

17. isopentadecanoyl-lipoteichoic acid synthesis (n=24), linked, N-acetylglucosamine substituted
   Isopentadecanoyllipoteichoic acid (n=24), linked, unsubstituted + 24 UDP-N-acetyl-alpha-D-glucosamine(2-) ⇌ 24 proton + Isopentadecanoyllipoteichoic acid (n=24), linked, N-acetyl-D-glucosamine + 24 UDP  (cytosol)
   Genes: g.353.peg.3578

18. isohexadecanoyl-lipoteichoic acid synthesis (n=24), linked, N-acetylglucosamine substituted
   Isohexadecanoyllipoteichoic acid (n=24), linked, unsubstituted + 24 UDP-N-acetyl-alpha-D-glucosamine(2-) ⇌ 24 proton + Isohexadecanoyllipoteichoic acid (n=24), linked, N-acetyl-D-glucosamine + 24 UDP  (cytosol)
   Genes: g.353.peg.3578

19. isoheptadecanoyl-lipoteichoic acid synthesis (n=24), linked, N-acetylglucosamine substituted
   Isoheptadecanoyllipoteichoic acid (n=24), linked, unsubstituted + 24 UDP-N-acetyl-alpha-D-glucosamine(2-) ⇌ 24 proton + Isoheptadecanoyllipoteichoic acid (n=24), linked, N-acetyl-D-glucosamine + 24 UDP  (cytosol)
   Genes: g.353.peg.3578

20. Teichoic acid D-alanine substituted export
   Peptidoglycan polymer (n-1 subunits) + Prenol-45n teichoic acid-alanine substituted ⇌ glycerol teichoic acid (n=45), linked, D-ala substituted + Undecaprenyl phosphate  (cytosol)
   Genes: (g.353.peg.4610 or g.353.peg.1796) and unknown gene

21. UDP-N-acetylglucosamine:undecaprenylphosphate N-acetylglucosamine -1-phosphate transferase
   UDP-N-acetyl-alpha-D-glucosamine(2-) + Undecaprenyl phosphate → UMP + Undecaprenyl diphospho N-acetyl-glucosamine  (cytosol)
   Genes: g.353.peg.3578

22. phospho-N-acetylmuramoyl-pentapeptide-transferase (gamma-glutamate), EC 2.7.8.13
   UDP-N-acetylmuramoyl-L-alanyl-gamma-D-glutamyl-L-lysyl-D-alanyl-D-alanine + Undecaprenyl phosphate → Undecaprenyl-diphospho-N-acetylmuramoyl-L-alanyl-gamma-D-glutamyl-L-lysyl-D-alanyl-D-alanine + UMP  (cytosol)
   Genes: g.353.peg.3356

23. UDP-N-acetylglucosamine-N-acetylmuramyl-(pentapeptide)pyrophosphoryl-undecaprenol N-acetylglucosamine transferase, EC 2.4.1.227
   Undecaprenyl-diphospho-N-acetylmuramoyl-L-alanyl-gamma-D-glutamyl-L-lysyl-D-alanyl-D-alanine + UDP-N-acetyl-alpha-D-glucosamine(2-) → proton + Undecaprenyl-diphospho-N-acetylmuramoyl-(N-acetylglucosamine)-L-alanyl-gamma-D-glutamyl-L-lysyl-D-alanyl-D-alanine + UDP  (cytosol)
   Genes: g.353.peg.3719

24. glutamine synthetase (uaaGgla), EC 6.3.1.2, 6.3.5.-
   ATP + Ammonium + Undecaprenyl-diphospho-N-acetylmuramoyl-(N-acetylglucosamine)-L-alanyl-gamma-D-glutamyl-L-lysyl-D-alanyl-D-alanine → ADP + proton + hydrogenphosphate + Undecaprenyl-diphospho-N-acetylmuramoyl-(N-acetylglucosamine)-L-alanyl-D-isoglutaminyl-L-lysyl-D-alanyl-D-alanine  (cytosol)
   Genes: g.353.peg.1182

25. phospho-N-acetylmuramoyl-pentapeptide-transferase (meso-2,6-diaminopimelate), EC 2.7.8.13
   Undecaprenyl phosphate + UDP-N-acetylmuramoyl-L-alanyl-D-glutamyl-meso-2,6-diaminopimeloyl-D-alanyl-D-alanine → Undecaprenyl-diphospho-N-acetylmuramoyl-L-alanyl-D-glutamyl-meso-2,6-diaminopimeloyl-D-alanyl-D-alanine + UMP  (cytosol)
   Genes: g.353.peg.3356

26. UDP-N-acetylglucosamine-N-acetylmuramyl-(pentapeptide)pyrophosphoryl-undecaprenol N-acetylglucosamine transferase, EC 2.4.1.227
   UDP-N-acetyl-alpha-D-glucosamine(2-) + Undecaprenyl-diphospho-N-acetylmuramoyl-L-alanyl-D-glutamyl-meso-2,6-diaminopimeloyl-D-alanyl-D-alanine → proton + Undecaprenyl-diphospho-N-acetylmuramoyl-(N-acetylglucosamine)-L-ala-D-glu-meso-2,6-diaminopimeloyl-D-ala-D-ala + UDP  (cytosol)
   Genes: g.353.peg.3719

27. glutamine synthetase (uaagmda), EC 6.3.1.2
   ATP + Ammonium + Undecaprenyl-diphospho-N-acetylmuramoyl-(N-acetylglucosamine)-L-ala-D-glu-meso-2,6-diaminopimeloyl-D-ala-D-ala → ADP + proton + hydrogenphosphate + Undecaprenyl-diphospho-N-acetylmuramoyl-(N-acetylglucosamine)-L-alanyl-D-glutaminyl-meso-2,6-diaminopimeloyl-D-alanyl-D-alanine  (cytosol)
   Genes: g.353.peg.1182

28. Peptidoglycan subunit synthesis
   Peptidoglycan polymer (n-1 subunits) + proton + Undecaprenyl-diphospho-N-acetylmuramoyl-(N-acetylglucosamine)-L-ala-D-glu-meso-2,6-diaminopimeloyl-D-ala-D-ala → Peptidoglycan polymer (n subunits) + carbon dioxide + Undecaprenyl diphosphate  (cytosol)
   Genes: g.353.peg.1481 or g.353.peg.4722

29. undecaprenyl-diphosphatase
   Water + Undecaprenyl diphosphate → proton + hydrogenphosphate + Undecaprenyl phosphate  (cytosol)
   Genes: g.353.peg.2400 or g.353.peg.2860

30. Teichoic acid glucose substituted export
   Peptidoglycan polymer (n-1 subunits) + Prenol-45n teichoic acid-glucose substituted ⇌ glycerol teichoic acid (n=45), linked, glucose substituted + Undecaprenyl phosphate  (cytosol)
   Genes: unknown gene and (g.353.peg.4610 or g.353.peg.1796)

31. Teichoic acid unsubstituted export
   Peptidoglycan polymer (n-1 subunits) + Prenol-45n teichoic acid ⇌ glycerol teichoic acid (n=45), linked, unsubstituted + Undecaprenyl phosphate  (cytosol)
   Genes: unknown gene and (g.353.peg.4610 or g.353.peg.1796)

32. UDP-N-acetylenolpyruvoylglucosamine reductase, EC 1.3.1.98
   proton + Nicotinamide adenine dinucleotide phosphate - reduced + UDP-N-acetyl-3-O-(1-carboxyvinyl)-D-glucosamine → Nicotinamide adenine dinucleotide phosphate + UDP-N-acetylmuramate  (cytosol)
   Genes: g.353.peg.3421

33. UDP-N-acetylmuramoyl-L-alanine synthetase, EC 6.3.2.8
   L-alanine + ATP + UDP-N-acetylmuramate → ADP + proton + hydrogenphosphate + UDP-N-acetylmuramoyl-L-alanine  (cytosol)
   Genes: g.353.peg.3207

34. UDP-N-acetylmuramoyl-L-alanyl-D-glutamate synthetase, EC 6.3.2.9
   ATP + D-Glutamate + UDP-N-acetylmuramoyl-L-alanine → ADP + proton + hydrogenphosphate + UDP-N-acetylmuramoyl-L-alanyl-D-glutamate  (cytosol)
   Genes: g.353.peg.3254

35. UDP-N-acetylmuramoyl-L-alanyl-D-glutamyl-meso-2,6-diaminopimelate synthetase, EC 6.3.2.13
   meso-2,6-Diaminoheptanedioate + ATP + UDP-N-acetylmuramoyl-L-alanyl-D-glutamate → ADP + proton + hydrogenphosphate + UDP-N-acetylmuramoyl-L-alanyl-D-gamma-glutamyl-meso-2,6-diaminopimelate  (cytosol)
   Genes: g.353.peg.3570

36. UDP-N-acetylmuramoyl-L-alanyl-D-glutamyl-meso-2,6-diaminopimeloyl-D-alanyl-D-alanine synthetase, EC 6.3.2.10
   D-Alanyl-D-alanine + ATP + UDP-N-acetylmuramoyl-L-alanyl-D-gamma-glutamyl-meso-2,6-diaminopimelate → ADP + proton + hydrogenphosphate + UDP-N-acetylmuramoyl-L-alanyl-D-glutamyl-meso-2,6-diaminopimeloyl-D-alanyl-D-alanine  (cytosol)
   Genes: unknown gene

37. Undecaprenyl diphosphate synthase, EC 2.5.1, 2.5.1.31, 2.5.1.
   Farnesyl diphosphate + 8 Isopentenyl diphosphate → 8 Diphosphate + Undecaprenyl diphosphate  (cytosol)
   Genes: g.353.peg.382

Genes: g.353.peg.3578, g.353.peg.3356, g.353.peg.4064, g.353.peg.4243, g.353.peg.3361, g.353.peg.3564, 205922.3.peg.4997, g.353.peg.1182, g.353.peg.955, g.353.peg.3426, g.353.peg.3945, g.353.peg.1481, g.353.peg.4722, 205922.3.peg.831, g.353.peg.228, g.353.peg.628, g.353.peg.4610, g.353.peg.1796, g.353.peg.3570, g.353.peg.3719, g.353.peg.3254, g.353.peg.3207, g.353.peg.3421, g.353.peg.2400, g.353.peg.2860, g.353.peg.382

Subsystem: Cell wall biosynthesis